One subsystem of 1265.0 (lanl/friendlyNets), a genome-scale metabolic model of Ruminococcus flavefaciens: 15 reactions and 29 genes.
The model file names no subsystems; reactions are grouped by the subsystem or pathway that their identifiers have in BiGG, VMH, KEGG or MetaCyc, so a group may be only a fragment of its pathway.

- Salicin-6P + H2O => beta-D-Glucose 6-phosphate + Saligenin in the cytosol. Salicin 6-phosphate glucohydrolase (EC 3.2.1.86), encoded by MCM1234564.1 or MCM1236346.1 or MCM1233887.1.
- beta-D-Glucose 6-phosphate <=> D-fructose-6-phosphate in the cytosol. beta-D-Glucose 6-phosphate ketol-isomerase (EC 5.3.1.9), encoded by MCM1229691.1.
- NAD + Phosphate + Glyceraldehyde3-phosphate <=> 1,3-Bisphospho-D-glycerate + NADH + H+ in the cytosol. D-Glyceraldehyde-3-phosphate:NAD+ oxidoreductase(phosphorylating) (EC 1.2.1.12, 1.2.1.59), encoded by MCM1229581.1.
- 3-Phosphoglycerate + ATP <=> ADP + 1,3-Bisphospho-D-glycerate in the cytosol. ATP:3-phospho-D-glycerate 1-phosphotransferase (EC 2.7.2.3), encoded by MCM1230629.1.
- Oxaloacetate + GTP => CO2 + GDP + Phosphoenolpyruvate in the cytosol. GTP:oxaloacetate carboxy-lyase (adding GTP;phosphoenolpyruvate-forming) (EC 4.1.1.32), encoded by MCM1228560.1 or MCM1237633.1.
- 2-Phospho-D-glycerate <=> H2O + Phosphoenolpyruvate in the cytosol. 2-phospho-D-glycerate hydro-lyase (phosphoenolpyruvate-forming) (EC 4.2.1.11), encoded by MCM1231081.1.
- NAD + L-Lactate <=> NADH + Pyruvate + H+ in the cytosol. (S)-Lactate:NAD+ oxidoreductase (EC 1.1.1.27), encoded by MCM1229950.1 or MCM1229334.1 or MCM1228668.1.
- ATP + Pyruvate => ADP + Phosphoenolpyruvate + H+ in the cytosol. ATP:pyruvate 2-O-phosphotransferase (EC 2.7.1.40), encoded by MCM1231855.1 or MCM1229626.1.
- Pyruvate + TPP + H+ => 2-Hydroxyethyl-ThPP + CO2 in the cytosol. pyruvate:thiamin diphosphate acetaldehydetransferase (decarboxylating) (EC 1.2.4.1, 2.2.1.6, 4.1.1.1), encoded by (MCM1237207.1 or MCM1228522.1) and (MCM1228521.1 or MCM1237206.1).
- Glyceraldehyde3-phosphate <=> Glycerone-phosphate in the cytosol. D-glyceraldehyde-3-phosphate aldose-ketose-isomerase (EC 5.3.1.1), encoded by MCM1230633.1.
- Arbutin-6P + H2O => Quinol + beta-D-Glucose 6-phosphate in the cytosol. Arbutin 6-phosphate glucohydrolase (EC 3.2.1.86), encoded by MCM1234564.1 or MCM1236346.1 or MCM1233887.1.
- 2-Phospho-D-glycerate <=> 3-Phosphoglycerate in the cytosol. 2-Phospho-D-glycerate 2,3-phosphomutase (EC 5.4.2.1, 5.4.2.11, 5.4.2.12), encoded by MCM1229714.1 or MCM1230635.1.
- Ethanol + NAD <=> NADH + H+ + Acetaldehyde in the cytosol. Ethanol:NAD+ oxidoreductase (EC 1.1.1.1, 1.1.1.71), encoded by MCM1230992.1 or MCM1232453.1 or MCM1231544.1 or MCM1235364.1 or MCM1229826.1 or MCM1234322.1.
- H2O + NAD + Acetaldehyde => NADH + Acetate + 2 H+ in the cytosol. Acetaldehyde:NAD+ oxidoreductase (EC 1.2.1.3, 1.2.1.5), encoded by MCM1233821.1.
- ATP + CoA + Acetate => PPi + AMP + Acetyl-CoA + H+ in the cytosol. Acetate:CoA ligase (AMP-forming) (EC 6.2.1.1), encoded by MCM1228494.1.

Subsystem: Glycolysis / Gluconeogenesis